# Cardiolipin Biosynthesis CL(18:4(6Z,9Z,12Z,15Z)/16:1(9Z)/22:6(4Z,7Z,10Z,13Z,16Z,19Z)/18:2(9Z,12Z)) (SMP0297519)

Organism: Mus musculus
Category: Metabolite Pathway / Metabolic

## Description
Cardiolipin (CL) is an important component of the inner mitochondrial membrane where it constitutes about 20% of the total lipid composition. It is essential for the optimal function of numerous enzymes that are involved in mitochondrial energy metabolism (Wikipedia). Cardiolipin biosynthesis occurs mainly in the mitochondria, but there also exists an alternative synthesis route for CDP-diacylglycerol that takes place in the endoplasmic reticulum. This second route may supplement this pathway. All membrane-localized enzymes are coloured dark green in the image. First, dihydroxyacetone phosphate (or glycerone phosphate) from glycolysis is used by the cytosolic enzyme glycerol-3-phosphate dehydrogenase [NAD(+)] to synthesize sn-glycerol 3-phosphate. Second, the mitochondrial outer membrane enzyme glycerol-3-phosphate acyltransferase esterifies an acyl-group to the sn-1 position of sn-glycerol 3-phosphate to form 1-acyl-sn-glycerol 3-phosphate (lysophosphatidic acid or LPA). Third, the enzyme 1-acyl-sn-glycerol-3-phosphate acyltransferase converts LPA into phosphatidic acid (PA or 1,2-diacyl-sn-glycerol 3-phosphate) by esterifying an acyl-group to the sn-2 position of the glycerol backbone. PA is then transferred to the inner mitochondrial membrane to continue cardiolipin synthesis. Fourth, magnesium-dependent phosphatidate cytidylyltransferase catalyzes the conversion of PA into CDP-diacylglycerol. Fifth, CDP-diacylglycerol--glycerol-3-phosphate 3-phosphatidyltransferase synthesizes phosphatidylglycerophosphate (PGP). Sixth, phosphatidylglycerophosphatase and protein-tyrosine phosphatase dephosphorylates PGP to form phosphatidylglycerol (PG). Last, cardiolipin synthase catalyzes the synthesis of cardiolipin by transferring a phosphatidyl group from a second CDP-diacylglycerol to PG. It requires a divalent metal cation cofactor.

## Proteins
Glycerol-3-phosphate dehydrogenase [NAD(+)], cytoplasmic (Gpd1, P13707); Glycerol-3-phosphate dehydrogenase [NAD(+)], cytoplasmic (Gpd1, Q5DTS5); 1-Acyl-sn-glycerol-3-phosphate acyltransferase epsilon (Agpat5, Q9D1E8); 1-acyl-sn-glycerol-3-phosphate acyltransferase epsilon (Agpat5, Q8CGN6); Phosphatidate cytidylyltransferase 2 (Cds2, Q99L43); Phosphatidate cytidylyltransferase 2 (Cds2, Q6NSU1); CDP-diacylglycerol--glycerol-3-phosphate 3-phosphatidyltransferase, mitochondrial (Pgs1, Q8BHF7); CDP-diacylglycerol--glycerol-3-phosphate 3-phosphatidyltransferase, mitochondrial (Pgs1, Q8R4R7); Phosphatidylglycerophosphatase and protein-tyrosine phosphatase 1 (Ptpmt1, Q66GT5); Phosphatidylglycerophosphatase and protein-tyrosine phosphatase 1 (Ptpmt1, Q9D622); Glycerol-3-phosphate acyltransferase; Cardiolipin synthase

## Genes in the diagram
Gpam, Crls1

## Metabolites
CDP-DG(22:6(4Z,7Z,10Z,13Z,16Z,19Z)/18:2(9Z,12Z)); Coenzyme A; Cytidine monophosphate; Cytidine triphosphate; Dihydroxyacetone phosphate; Glycerol 3-phosphate; Hydrogen Ion; LysoPA(18:4(6Z,9Z,12Z,15Z)/0:0); NAD; NADH; PA(18:4(6Z,9Z,12Z,15Z)/16:1(9Z)); Palmitoleyl-CoA; PG(16:0/16:0); Phosphate; Pyrophosphate; Stearidonoyl-CoA; Water

## Reactions among these elements
1. Dihydroxyacetone phosphate + NADH => Glycerol 3-phosphate + NAD; catalysed by Glycerol-3-phosphate dehydrogenase [NAD(+)], cytoplasmic (Gpd1)
2. Stearidonoyl-CoA + Glycerol 3-phosphate => Coenzyme A + LysoPA(18:4(6Z,9Z,12Z,15Z)/0:0); catalysed by Glycerol-3-phosphate acyltransferase (Gpam)

## References
PMID 3027100, PMID 3755721, PMID 3015943, PMID 1721057, PMID 16682971, PMID 16141072